L-aspartate biosynthesis in Lachnobacterium bovis C6A12
Subsystem of Lachnobacterium_bovis_C6A12_[LacbovC6A12_FD]-draft (thh32/MiMiC2), a genome-scale metabolic model of Lachnobacterium bovis C6A12. It holds 7 reactions and 1 gene.

1. L-Aspartate:2-oxoglutarate aminotransferase (rxn00260_c0), EC 2.6.1.1
   2-Oxoglutarate + L-Aspartate <-> L-Glutamate + Oxaloacetate  (cytosol)
   Genes: scaffold00014_44365_43208

2. L-Phenylalanine:2-oxoglutarate aminotransferase (rxn00493_c0), EC 2.6.1.1, 2.6.1.57, 2.6.1.27
   2-Oxoglutarate + L-Phenylalanine <-> L-Glutamate + Phenylpyruvate  (cytosol)
   Genes: scaffold00014_44365_43208

3. L-Tyrosine:2-oxoglutarate aminotransferase (rxn00527_c0), EC 2.6.1.1
   2-Oxoglutarate + L-Tyrosine <-> L-Glutamate + p-hydroxyphenylpyruvate  (cytosol)
   Genes: scaffold00014_44365_43208

4. L-Cysteine:2-oxoglutarate aminotransferase (rxn00647_c0), EC 2.6.1.1
   2-Oxoglutarate + L-Cysteine <-> L-Glutamate + Mercaptopyruvate  (cytosol)
   Genes: scaffold00014_44365_43208

5. L-Cysteate:2-oxoglutarate aminotransferase (rxn01757_c0), EC 2.6.1.1
   2-Oxoglutarate + L-Cysteate <-> L-Glutamate + 3-Sulfopyruvate  (cytosol)
   Genes: scaffold00014_44365_43208

6. 3-Sulfino-L-alanine:2-oxoglutarate aminotransferase (rxn01906_c0), EC 2.6.1.1
   2-Oxoglutarate + 3-Sulfinoalanine <-> L-Glutamate + 3-Sulfinopyruvate  (cytosol)
   Genes: scaffold00014_44365_43208

7. L-erythro-4-Hydroxyglutamate:2-oxoglutarate aminotransferase (rxn15507_c0), EC 2.6.1.1
   2-Oxoglutarate + (2S,4R)-2-amino-4-hydroxypentanedioate <-> L-Glutamate + (2R)-2-hydroxy-4-oxopentanedioate  (cytosol)
   Genes: scaffold00014_44365_43208